A KEGG organism pathway
Organism: Alpha proteobacterium HIMB59 (Prokaryotes > Bacteria > Alphaproteobacteria > unclassified Pelagibacteraceae)
Projected from a reference pathway through KEGG orthologs, so not all of it need apply to this organism.

## Genes
- HIMB59_00010060: DNA-directed RNA polymerase, beta subunit [K03043; EC 2.7.7.6]
- HIMB59_00010070: DNA-directed RNA polymerase, beta' subunit [K03046; EC 2.7.7.6]
- HIMB59_00010350: DNA-directed RNA polymerase, alpha subunit [K03040; EC 2.7.7.6]
- HIMB59_00014190: DNA-directed RNA polymerase, omega subunit [K03060; EC 2.7.7.6]

The pathway described above: RNA polymerase - Alpha proteobacterium HIMB59
KEGG pathway apc03020
Class: Genetic Information Processing > Transcription
